One subsystem of Mada85 (Talon-Jost/SynCom), a genome-scale metabolic model of an organism or community that the file does not name: 12 reactions and 16 genes.

reaction | equation | compartment | EC | gene rule | PMID
(S)-malate:NAD+ oxidoreductase | NAD + L-Malate ⇌ H+ + NADH + Oxaloacetate | cytosol | 1.1.1.37 | gnl_DSMZ_unitig_0_quiver_consensus_2477618_2478604 | -
(S)-Lactate:NAD+ oxidoreductase | NAD + L-Lactate ⇌ H+ + Pyruvate + NADH | cytosol | 1.1.1.27 | gnl_DSMZ_unitig_0_quiver_consensus_153586_152171 or gnl_DSMZ_unitig_0_quiver_consensus_154374_153655 or gnl_DSMZ_unitig_0_quiver_consensus_2364024_2362711 or gnl_DSMZ_unitig_0_quiver_consensus_2364905_2364186 | -
Pyruvate:carbon-dioxide ligase (ADP-forming) | Pyruvate + ATP + H2CO3 → Phosphate + H+ + ADP + Oxaloacetate | cytosol | 6.4.1.1 | gnl_DSMZ_unitig_0_quiver_consensus_1970391_1973759 | -
(R)-Methylmalonyl-CoA CoA-carbonylmutase | L-methylmalonyl-CoA ⇌ Succinyl-CoA | cytosol | 5.4.99.2 | gnl_DSMZ_unitig_0_quiver_consensus_576181_577962 and (gnl_DSMZ_unitig_0_quiver_consensus_578007_580178 or gnl_DSMZ_unitig_0_quiver_consensus_859133_861067) | -
(S)-malate hydro-lyase (fumarate-forming) | L-Malate ⇌ H2O + Fumarate | cytosol | 4.2.1.2 | gnl_DSMZ_unitig_0_quiver_consensus_3124654_3123254 | -
fumarate reductase | Fumarate + Menaquinol 8 → Succinate + Menaquinone 8 | cytosol | 1.3.5.1 | gnl_DSMZ_unitig_0_quiver_consensus_2627050_2626478 and gnl_DSMZ_unitig_0_quiver_consensus_2628999_2627053 | -
succinate dehydrogenase (menaquinol 7:0 proton) | Fumarate [cytosol] + mql7 [extracellular space] ⇌ Succinate [cytosol] + Menaquinone 7 [extracellular space] | several | 1.3.5.1 | gnl_DSMZ_unitig_0_quiver_consensus_2627050_2626478 and gnl_DSMZ_unitig_0_quiver_consensus_2628999_2627053 | -
fumarate reductase | Fumarate + 2-Demethylmenaquinol 8 → Succinate + 2-Demethylmenaquinone 8 | cytosol | 1.3.5.1 | gnl_DSMZ_unitig_0_quiver_consensus_2627050_2626478 and gnl_DSMZ_unitig_0_quiver_consensus_2628999_2627053 | -
succinate dehydrogenase (methylmenaquinol 7: 0proton) | Fumarate [cytosol] + methymenaquinol 7 [extracellular space] → Succinate [cytosol] + methylmenaquinone 7 [extracellular space] | several | 1.3.5.1 | gnl_DSMZ_unitig_0_quiver_consensus_2627050_2626478 and gnl_DSMZ_unitig_0_quiver_consensus_2628999_2627053 | -
Methylmalonyl-CoA epimerase | L-methylmalonyl-CoA ⇌ D-methylmalonyl-CoA | cytosol | 5.1.99.1 | - | -
3-Mercaptolactate:NAD+ oxidoreductase | NAD + 3-Mercaptolactate ⇌ H+ + NADH + Mercaptopyruvate | cytosol | 1.1.1.27 | gnl_DSMZ_unitig_0_quiver_consensus_153586_152171 or gnl_DSMZ_unitig_0_quiver_consensus_154374_153655 or gnl_DSMZ_unitig_0_quiver_consensus_2364024_2362711 or gnl_DSMZ_unitig_0_quiver_consensus_2364905_2364186 | -
methylmalonyl-CoA carboxy-lyase | H+ + L-methylmalonyl-CoA → CO2 + Propionyl-CoA | cytosol | 4.1.1.9 | gnl_DSMZ_unitig_0_quiver_consensus_1952090_1953304 or gnl_DSMZ_unitig_0_quiver_consensus_1953370_1954752 or gnl_DSMZ_unitig_0_quiver_consensus_2374985_2376556 or gnl_DSMZ_unitig_0_quiver_consensus_2390629_2389214 | -

Genes: gnl_DSMZ_unitig_0_quiver_consensus_2477618_2478604, gnl_DSMZ_unitig_0_quiver_consensus_1970391_1973759, gnl_DSMZ_unitig_0_quiver_consensus_153586_152171, gnl_DSMZ_unitig_0_quiver_consensus_154374_153655, gnl_DSMZ_unitig_0_quiver_consensus_2364024_2362711, gnl_DSMZ_unitig_0_quiver_consensus_2364905_2364186, gnl_DSMZ_unitig_0_quiver_consensus_576181_577962, gnl_DSMZ_unitig_0_quiver_consensus_578007_580178, gnl_DSMZ_unitig_0_quiver_consensus_859133_861067, gnl_DSMZ_unitig_0_quiver_consensus_3124654_3123254, gnl_DSMZ_unitig_0_quiver_consensus_2627050_2626478, gnl_DSMZ_unitig_0_quiver_consensus_2628999_2627053, gnl_DSMZ_unitig_0_quiver_consensus_1952090_1953304, gnl_DSMZ_unitig_0_quiver_consensus_1953370_1954752, gnl_DSMZ_unitig_0_quiver_consensus_2374985_2376556, gnl_DSMZ_unitig_0_quiver_consensus_2390629_2389214

Subsystem: PWY-8086-GS